Sulfur metabolism in Haemophilus parainfluenzae ATCC 33392
Subsystem of AGORA2 Haemophilus parainfluenzae ATCC 33392, a genome-scale metabolic model of Haemophilus parainfluenzae ATCC 33392, version 2.01. It holds 11 reactions and 17 genes.
Reactions are grouped by the subsystem they have in other AGORA2 strains.

- S-Alkyl-L-cysteine S-oxide ⇌ 2-aminoacrylic acid + Alkyl sulfenate in the cytoplasm. S-Alkyl-L-cysteine S-oxide alkyl-sulfenate-lyase, encoded by metC [WP_005696446.1] or HMPREF9953_RS06485.
- Menaquinol 8 + Phosphoadenosine phosphosulfate → 2 proton + Menaquinone 8 + adenosine 3,5-bismonophosphate(4-) + Sulfite in the cytoplasm. Adenosine phosphosulfate reductase (Menaquinol) (EC 1.8.4.8), encoded by 888828.3.410_12.peg.
- 5 proton + 3 Nicotinamide adenine dinucleotide phosphate - reduced + Sulfite → 3 Water + Hydrogen sulfide + 3 Nicotinamide adenine dinucleotide phosphate in the cytoplasm. sulfite reductase (NADPH2) (EC 1.8.1.2), encoded by 888828.3.413_15.peg or 888828.3.414_14.peg.
- 2 Reduced glutathione + thiosulfate(2-) ⇌ Oxidized glutathione + Hydrogen sulfide + Sulfite in the cytoplasm. Thiosulfate thiol sulfurtransferase, encoded by I6H57_RS03690 [WP_005696027.1].
- hydrogen cyanide + thiosulfate(2-) ⇌ proton + Sulfite + thiocyanate in the cytoplasm. Thiosulfate Sulfurtransferase (EC 2.8.1.1), encoded by HMPREF9953_RS06840.
- 2 Aryl thiol + Hydroperoxide ⇌ Water + alcohol + Oxidized thiol-containing reductant (R-S-S-R) in the cytoplasm. thiol-containing-reductant:hydroperoxide oxidoreductase, encoded by bcp [WP_005696903.1] or I6H57_RS00500 [WP_005695303.1] or I6H57_RS05495 [WP_005697222.1].
- Acetoacetate + Coenzyme M + Nicotinamide adenine dinucleotide phosphate ⇌ Carbon dioxide + Nicotinamide adenine dinucleotide phosphate - reduced + 2-(2-Oxopropylthio)ethanesulfonate in the cytoplasm. 2-mercaptoethanesulfonate,acetoacetate:NADP+ oxidoreductase, encoded by trxB [WP_005699879.1].
- Water + S-Methyl-3-phospho-1-thio-D-glycerate ⇌ proton + S-Methyl-1-thio-D-glycerate + hydrogenphosphate in the cytoplasm. S-Methyl-3-phospho-1-thio-D-glycerate phosphohydrolase, encoded by I6H57_RS08335 [WP_032822351.1] or HMPREF9953_RS09680.
- ATP + GTP + Water + sulfate → 5-adenylyl sulfate(2-) + GDP + hydrogenphosphate + Diphosphate in the cytoplasm. Sulfate adenyltransferase (EC 2.7.7.4), encoded by HMPREF9953_RS01605 and HMPREF9953_RS01610.
- Water + Phosphoadenosine phosphosulfate + Reduced thioredoxin → AMP + 2 proton + hydrogenphosphate + Sulfite + Oxidized thioredoxin in the cytoplasm. AMP,sulfite:thioredoxin-disulfide oxidoreductase(adenosine-5-phosphosulfate-forming) (EC 1.8.4.10), encoded by HMPREF9953_RS01600 and HMPREF9953_RS01600.
- proton + Nicotinamide adenine dinucleotide phosphate - reduced + Oxidized thioredoxin ⇌ Nicotinamide adenine dinucleotide phosphate + Reduced thioredoxin in the cytoplasm. Thioredoxin reductase (EC 1.8.1.9), encoded by HMPREF9953_RS02875.